One subsystem of Path2Models BMID000000142386, a genome-scale metabolic model of Serratia sp. AS13: 16 reactions and 22 genes.
The model assigns no subsystems; reactions are grouped by the KEGG pathway of their KEGG reaction, so a group may be only a fragment of its pathway. Arrows are two-way because the pipeline did not curate directions.

1. L-Glutamate:ammonia ligase (ADP-forming), EC 6.3.1.2
   H(+) + L-glutamine zwitterion + ADP + phosphate <-> NH4(+) + ATP + L-glutamate  (intracellular)
   Genes: SerAS13_4967 or SerAS13_4243
   KEGG R00253

2. L-Glutamate:NADP+ oxidoreductase (transaminating), EC 1.4.1.13
   H(+) + 2-oxoglutarate + L-glutamine zwitterion + NADPH <-> NADP(+) + 2 L-glutamate  (intracellular)
   Genes: SerAS13_4450 or SerAS13_4451 or SerAS13_2455 or SerAS13_4794 or SerAS13_1194
   KEGG R00114

3. L-glutamate:NAD+ oxidoreductase (transaminating), EC 1.4.1.14
   H(+) + NADH(2-) + 2-oxoglutarate + L-glutamine zwitterion <-> NAD(+) + 2 L-glutamate  (intracellular)
   Genes: SerAS13_4450 or SerAS13_4451 or SerAS13_2455 or SerAS13_4794 or SerAS13_1194
   KEGG R00093

4. L-glutamate:NAD+ oxidoreductase (deaminating), EC 1.4.1.2, 1.4.1.3, 1.4.1.4
   H2O + NAD(+) + L-glutamate <-> H(+) + NADH(2-) + NH4(+) + 2-oxoglutarate  (intracellular)
   Genes: SerAS13_2455 or SerAS13_4794 or SerAS13_4450 or SerAS13_4451
   KEGG R00243

5. L-Glutamate:NADP+ oxidoreductase (deaminating), EC 1.4.1.13, 1.4.1.2, 1.4.1.3, 1.4.1.4
   H2O + NADP(+) + L-glutamate <-> H(+) + NH4(+) + 2-oxoglutarate + NADPH  (intracellular)
   Genes: SerAS13_2455 or SerAS13_4794 or SerAS13_4450 or SerAS13_4451
   KEGG R00248

6. NIRBD-RXN.c, EC 1.6.6.-, 1.7.1.4
   5 H(+) + 3 NADH(2-) + nitrite <-> NH4(+) + 2 H2O + 3 NAD(+)  (intracellular)
   Genes: SerAS13_2991 or SerAS13_4688 or SerAS13_4689
   KEGG R00787

7. nitrite:NAD+ oxidoreductase, EC 1.17.3.2, 1.7.1.1, 1.7.1.2
   H(+) + NADH(2-) + nitrate <-> nitrite + H2O + NAD(+)  (intracellular)
   Genes: SerAS13_2964 or SerAS13_2965 or SerAS13_2966 or SerAS13_2967 or SerAS13_2990 or SerAS13_3676 or SerAS13_3677
   KEGG R00794

8. nitrite:acceptor oxidoreductase, EC 1.7.99.4
   nitrite + H2O + an oxidized electron acceptor <-> nitrate + AH2  (intracellular)
   Genes: SerAS13_2964 or SerAS13_2965 or SerAS13_2966 or SerAS13_2967 or SerAS13_2990 or SerAS13_3676 or SerAS13_3677
   KEGG R00798

9. nitrite:ferredoxin oxidoreductase, EC 1.7.7.2
   nitrite + 2 oxidized ferredoxin + H2O <-> 2 reduced ferredoxin + nitrate  (intracellular)
   Genes: SerAS13_2964 or SerAS13_2965 or SerAS13_2966 or SerAS13_2967 or SerAS13_2990 or SerAS13_3676 or SerAS13_3677
   KEGG R00791

10. reduced ferredoxin:dinitrogen oxidoreductase (ATP-hydrolysing), EC 1.18.6.1
   8 H(+) + 8 reduced ferredoxin + 16 H2O + 16 ATP + dinitrogen <-> 2 NH4(+) + 8 oxidized ferredoxin + 16 ADP + 16 phosphate + H2  (intracellular)
   Genes: SerAS13_1209
   KEGG R05185

11. Ammonia:ferredoxin oxidoreductase, EC 1.7.7.1
   7 H(+) + nitrite + 6 reduced ferredoxin <-> NH4(+) + 6 oxidized ferredoxin + 2 H2O  (intracellular)
   Genes: SerAS13_2991 or SerAS13_4688 or SerAS13_4689
   KEGG R00790

12. Nitrite reductase (NAD(P)H), EC 1.7.1.4
   5 H(+) + nitrite + 3 NADPH <-> NH4(+) + 2 H2O + 3 NADP(+)  (intracellular)
   Genes: SerAS13_2991 or SerAS13_4688 or SerAS13_4689
   KEGG R00789

13. nitrite:NADP+ oxidoreductase, EC 1.7.1.1, 1.7.1.2, 1.7.1.3
   H(+) + nitrate + NADPH <-> nitrite + H2O + NADP(+)  (intracellular)
   Genes: SerAS13_2964 or SerAS13_2965 or SerAS13_2966 or SerAS13_2967 or SerAS13_2990 or SerAS13_3676 or SerAS13_3677
   KEGG R00796

14. ammonia:ferricytochrome-c oxidoreductase, EC 1.7.2.2
   6 H(+) + nitrite + 6 ferrocytochrome c <-> NH4(+) + 2 H2O + 6 ferricytochrome c  (intracellular)
   Genes: SerAS13_2991 or SerAS13_4688 or SerAS13_4689
   KEGG R05712

15. Reduced flavodoxin:dinitrogen oxidoreductase (ATP-hydrolysing), EC 1.19.6.1
   H2O + ATP + 6 a reduced flavodoxin + dinitrogen <-> 2 NH4(+) + 6 an oxidized flavodoxin + ADP + phosphate  (intracellular)
   Genes: SerAS13_1209
   KEGG R05186

16. carbonate hydro-lyase (carbon-dioxide-forming), EC 1.6.5.4, 4.2.1.1
   H(+) + bicarbonate <-> CO(2) + H2O  (intracellular)
   Genes: SerAS13_0260 or SerAS13_0501 or SerAS13_4205 or SerAS13_4527
   KEGG R00132, R10092

Genes: SerAS13_4450, SerAS13_4451, SerAS13_2455, SerAS13_4794, SerAS13_1194, SerAS13_4967, SerAS13_4243, SerAS13_2964, SerAS13_2965, SerAS13_2966, SerAS13_2967, SerAS13_2990, SerAS13_3676, SerAS13_3677, SerAS13_2991, SerAS13_4688, SerAS13_4689, SerAS13_0260, SerAS13_0501, SerAS13_4205, SerAS13_4527, SerAS13_1209

Subsystem: Nitrogen metabolism